A KEGG organism pathway
Organism: Sulfolobus sp. S-194 (Prokaryotes > Archaea > Thermoproteota > Sulfolobus)
Projected from a reference pathway through KEGG orthologs, so not all of it need apply to this organism.
Only part of this genome's gene assignments is listed here.

[Interactions and regulation (reference wiring, genes placed by orthology)]
  EWF20_03995 [moaX] activates EWF20_03995 [moaX].

[Genes]
  thiI (EWF20_13310): tRNA uracil 4-sulfurtransferase [K03151; EC 2.8.1.4]
  moaC (EWF20_03705): cyclic pyranopterin monophosphate synthase [K03637; EC 4.6.1.17]
  moaA (EWF20_08965): GTP 3',8-cyclase [K03639; EC 4.1.99.22]
  EWF20_03995: MoaD family protein [K21142; EC 2.8.1.12]

The pathway described above: Sulfur relay system - Sulfolobus sp. S-194
KEGG pathway sull04122
Class: Genetic Information Processing > Folding, sorting and degradation

Ubiquitin and ubiquitin-like proteins (Ubls) are signalling messengers that control many cellular functions, such as cell proliferation, apoptosis, and DNA repair. It is suggested that Ub-protein modification evolved from prokaryotic sulfurtransfer systems. Molybdenum cofactor (Moco) and thiamin are sulfur-containing cofactors whose biosynthesis includes a key sulfur transfer step that uses unique sulfur carrier proteins, MoaD and ThiS. Ubiquitin, MoaD, and ThiS are all structurally related proteins whose C-termini are activated through adenylation by homologous E1-like enzymes. s2T biosynthesis may share similar chemistry with Moco and thiamin synthesis. In Saccharomyces cerevisiae, Urm1 and Uba4 function as part of a ubl protein conjugation system, though they have sequence homology to bacterial sulfur-transfer enzymes and the ability to function in sulfur transfer.
